# Histidine metabolism - Cupriavidus sp. P-10
KEGG pathway cupp00340
Organism: Cupriavidus sp. P-10 (Prokaryotes > Bacteria > Betaproteobacteria > Cupriavidus)
Projected from a reference pathway through KEGG orthologs, so not all of it need apply to this organism.
Only part of this genome's gene assignments is listed here.
Class: Metabolism > Amino acid metabolism

## Histidine biosynthesis, PRPP => histidine (module M00026, complete in this genome)
(1) 5-Phospho-alpha-D-ribose 1-diphosphate <=> 1-(5-Phospho-D-ribosyl)-ATP. Reaction R01071.
(2) 1-(5-Phospho-D-ribosyl)-ATP => Phosphoribosyl-AMP. 1-(5-Phospho-D-ribosyl)-ATP + H2O <=> Phosphoribosyl-AMP + Diphosphate (R04035, EC 3.6.1.31). Catalysed by phosphoribosyl-ATP pyrophosphohydrolase: CTP10_R30840.
(3) Phosphoribosyl-AMP => 5-(5-Phospho-D-ribosylaminoformimino)-1-(5-phosphoribosyl)-imidazole-4-carboxamide. Phosphoribosyl-AMP + H2O <=> 5-(5-Phospho-D-ribosylaminoformimino)-1-(5-phosphoribosyl)-imidazole-4-carboxamide (R04037, EC 3.5.4.19). Catalysed by phosphoribosyl-AMP cyclohydrolase: hisI (CTP10_R30850).
(4) 5-(5-Phospho-D-ribosylaminoformimino)-1-(5-phosphoribosyl)-imidazole-4-carboxamide <=> N-(5'-Phospho-D-1'-ribulosylformimino)-5-amino-1-(5''-phospho-D-ribosyl)-4-imidazolecarboxamide (R04640, EC 5.3.1.16). Catalysed by phosphoribosylformimino-5-aminoimidazole carboxamide ribotide isomerase: hisA (CTP10_R30870).
(5) N-(5'-Phospho-D-1'-ribulosylformimino)-5-amino-1-(5''-phospho-D-ribosyl)-4-imidazolecarboxamide => D-erythro-1-(Imidazol-4-yl)glycerol 3-phosphate. N-(5'-Phospho-D-1'-ribulosylformimino)-5-amino-1-(5''-phospho-D-ribosyl)-4-imidazolecarboxamide + L-Glutamine <=> D-erythro-1-(Imidazol-4-yl)glycerol 3-phosphate + 1-(5'-Phosphoribosyl)-5-amino-4-imidazolecarboxamide + L-Glutamate (R04558, EC 4.3.2.10). Catalysed by imidazole glycerol-phosphate synthase subunit HisF: hisF (CTP10_R30860); imidazole glycerol-phosphate synthase subunit HisH: hisH (CTP10_R30880).
(6) D-erythro-1-(Imidazol-4-yl)glycerol 3-phosphate => 3-(Imidazol-4-yl)-2-oxopropyl phosphate. D-erythro-1-(Imidazol-4-yl)glycerol 3-phosphate <=> 3-(Imidazol-4-yl)-2-oxopropyl phosphate + H2O (R03457, EC 4.2.1.19). Catalysed by imidazoleglycerol-phosphate dehydratase: hisB (CTP10_R30900).
(7) 3-(Imidazol-4-yl)-2-oxopropyl phosphate <=> L-Histidinol phosphate. Reaction R03243.
(8) L-Histidinol phosphate => L-Histidinol. Reaction R03013.
(9) L-Histidinol => L-Histidinal. L-Histidinol + NAD+ <=> L-Histidinal + NADH + H+ (R03012, EC 1.1.1.23). Catalysed by histidinol dehydrogenase: hisD (CTP10_R30920).
(10) L-Histidinal => L-Histidine. L-Histidinal + H2O + NAD+ <=> L-Histidine + NADH + H+ (R01163, EC 1.1.1.23). Catalysed by histidinol dehydrogenase: hisD.

## Histidine degradation, histidine => N-formiminoglutamate => glutamate (module M00045, complete in this genome)
(1) L-Histidine => Urocanate. L-Histidine <=> Urocanate + Ammonia (R01168, EC 4.3.1.3). Catalysed by histidine ammonia-lyase: hutH (CTP10_R26760).
(2) Urocanate => 4-Imidazolone-5-propanoate. 4-Imidazolone-5-propanoate <=> Urocanate + H2O (R02914, EC 4.2.1.49). Catalysed by urocanate hydratase: hutU (CTP10_R06200).
(3) 4-Imidazolone-5-propanoate => N-Formimino-L-glutamate. Reaction R02288.
(4) N-Formimino-L-glutamate => N-Formyl-L-glutamate. Reaction R02286.
(5) N-Formyl-L-glutamate => L-Glutamate. N-Formyl-L-glutamate + H2O <=> Formate + L-Glutamate (R00525, EC 3.5.1.68). Catalysed by N-formylglutamate deformylase: hutG (CTP10_R26710).

## Further reactions
L-Glutamate + L-Cysteine => gamma-L-Glutamyl-L-cysteine. ATP + L-Glutamate + L-Cysteine <=> ADP + Orthophosphate + gamma-L-Glutamyl-L-cysteine (R00894, EC 6.3.2.2). Catalysed by glutamate---cysteine ligase: gshA (CTP10_R02640).
L-Histidine => Hercynine. L-Histidine + 3 S-Adenosyl-L-methionine + H+ <=> Hercynine + 3 S-Adenosyl-L-homocysteine (R01169, EC 2.1.1.44). Catalysed by L-histidine Nalpha-methyltransferase: egtD (CTP10_R23680).
Imidazole-4-acetaldehyde => Imidazole-4-acetate. Imidazole-4-acetaldehyde + NAD+ + H2O <=> Imidazole-4-acetate + NADH + H+ (R04065, EC 1.2.1.3). Catalysed by aldehyde dehydrogenase (NAD+): CTP10_R17300.

## Modules complete in this genome
Histidine biosynthesis, PRPP => histidine (M00026)
Histidine degradation, histidine => N-formiminoglutamate => glutamate (M00045)
